AGORA2 Paeniclostridium sordellii 8483: Phenylalanine metabolism
Organism: Paeniclostridium sordellii 8483
12 reactions and 8 genes.
Reactions are grouped by the subsystem they have in other AGORA2 strains.

- D-Erythrose 4-phosphate + H2O + Phosphoenolpyruvate -> 2-Dehydro-3-deoxy-D-arabino-heptonate 7-phosphate + phosphate in the cytoplasm. 3-deoxy-D-arabino-heptulosonate 7-phosphate synthetase (EC 4.1.2.15), encoded by Paeniclostridium_sordellii_8483__.RAST.CDS.733 and unknown genes.
- 2-Dehydro-3-deoxy-D-arabino-heptonate 7-phosphate -> 3-Dehydroquinate + phosphate in the cytoplasm. 3-dehydroquinate synthase (EC 4.2.3.4), encoded by Paeniclostridium_sordellii_8483__.RAST.CDS.142.
- 3-Dehydroquinate -> 3-Dehydroshikimate + H2O in the cytoplasm. 3-dehydroquinate dehydratase, irreversible (EC 4.2.1.10), encoded by Paeniclostridium_sordellii_8483__.RAST.CDS.896.
- 3-Dehydroshikimate + H+ + NADPH <-> NADP+ + Shikimate in the cytoplasm. shikimate dehydrogenase (EC 1.1.1.25), encoded by Paeniclostridium_sordellii_8483__.RAST.CDS.890.
- ATP + Shikimate -> ADP + H+ + Shikimate 5-phosphate in the cytoplasm. shikimate kinase (EC 2.7.1.71), encoded by Paeniclostridium_sordellii_8483__.RAST.CDS.895.
- Phosphoenolpyruvate + Shikimate 5-phosphate <-> 5-O-(1-Carboxyvinyl)-3-phosphoshikimate + phosphate in the cytoplasm. 3-phosphoshikimate 1-carboxyvinyltransferase (EC 2.5.1.19), encoded by Paeniclostridium_sordellii_8483__.RAST.CDS.141.
- 5-O-(1-Carboxyvinyl)-3-phosphoshikimate -> chorismate + phosphate in the cytoplasm. chorismate synthase (EC 4.2.3.5), encoded by Paeniclostridium_sordellii_8483__.RAST.CDS.143.
- L-Arogenate + Oxaloacetate <-> L-aspartate + Prephenate in the cytoplasm. L-arogenate:2-oxoglutarate aminotransferase (EC 2.6.1.57), encoded by Paeniclostridium_sordellii_8483__.RAST.CDS.921.
- ATP + CoA + phenylacetate -> AMP + phenylacetyl-CoA(4-) + Diphosphate in the cytoplasm. Phenylacetate Coenzyme A Ligase (EC 6.2.1.30), no gene assigned.
- H2O + O2 + phenylacetyl-CoA(4-) -> cis-dihydrodiol derivative of phenylacetyl-CoA in the cytoplasm. predicted multicomponent oxygenase/reductase subunit for phenylacetic acid degradation (EC 1.14.13.149), no gene assigned.
- CoA + cis-dihydrodiol derivative of phenylacetyl-CoA + H2O -> Acetyl-CoA + 3-hydroxyadipyl-CoA in the cytoplasm. Beta-ketoadipyl-CoA thiolase (EC 2.3.1.16), no gene assigned.
- 2-Oxoglutarate + L-phenylalanine <-> L-glutamate + keto-phenylpyruvate in the cytoplasm. Phenylalanine Transaminase (EC 2.6.1.1, 2.6.1.42, 2.6.1.5, 2.6.1.57, 2.6.1.58, 2.6.1.9), encoded by Paeniclostridium_sordellii_8483__.RAST.CDS.921.

Genes: Paeniclostridium_sordellii_8483__.RAST.CDS.143, Paeniclostridium_sordellii_8483__.RAST.CDS.733, Paeniclostridium_sordellii_8483__.RAST.CDS.142, Paeniclostridium_sordellii_8483__.RAST.CDS.896, Paeniclostridium_sordellii_8483__.RAST.CDS.921, Paeniclostridium_sordellii_8483__.RAST.CDS.141, Paeniclostridium_sordellii_8483__.RAST.CDS.890, Paeniclostridium_sordellii_8483__.RAST.CDS.895